Organism: Mus musculus
Category: Metabolic
Propagated by homology from PW020738

Reactions among these elements
1. Dihydroxyacetone phosphate + NADH => Glycerol 3-phosphate + NAD; catalysed by Glycerol-3-phosphate dehydrogenase [NAD(+)], cytoplasmic (Gpd1)
2. Docosanoyl-CoA + Glycerol 3-phosphate => Coenzyme A + LysoPA(22:0/0:0); catalysed by Glycerol-3-phosphate acyltransferase (Gpam)
3. LysoPA(22:0/0:0) + Arachidonyl-CoA => Coenzyme A + PA(22:0/20:4(5Z,8Z,11Z,14Z)); catalysed by 1-Acyl-sn-glycerol-3-phosphate acyltransferase
4. PA(22:0/20:4(5Z,8Z,11Z,14Z)) + Water => DG(22:0/20:4(5Z,8Z,11Z,14Z)/0:0) + Phosphate; catalysed by Phosphatidate phosphatase
5. DG(22:0/20:4(5Z,8Z,11Z,14Z)/0:0) + γ-Linolenoyl-CoA => TG(22:0/20:4(5Z,8Z,11Z,14Z)/18:3(6Z,9Z,12Z)) + Coenzyme A; catalysed by Diacylglycerol O-acyltransferase

Proteins
Glycerol-3-phosphate dehydrogenase [NAD(+)], cytoplasmic (Gpd1, P13707)

Metabolites
Arachidonyl-CoA; Coenzyme A; DG(22:0/20:4(5Z,8Z,11Z,14Z)/0:0); Dihydroxyacetone phosphate; Docosanoyl-CoA; Glycerol 3-phosphate; Hydrogen Ion; LysoPA(22:0/0:0); NAD; NADH; PA(22:0/20:4(5Z,8Z,11Z,14Z)); Phosphate; TG(22:0/20:4(5Z,8Z,11Z,14Z)/18:3(6Z,9Z,12Z)); Water; γ-Linolenoyl-CoA

Description
A triglyceride (TG, triacylglycerol, TAG, or triacylglyceride) is an ester derived from glycerol and three fatty acids. Triglycerides are the main constituents of body fat in humans and other animals, as well as vegetable fat. They are also present in the blood to enable the bidirectional transference of adipose fat and blood glucose from the liver, and are a major component of human skin oils. (Wikipedia) De novo biosynthesis of triglycerides is also known as the phosphatidic acid pathway, and it is mainly associated with the liver and adipose tissue. All membrane-localized enzymes are coloured dark green in the image. First, dihydroxyacetone phosphate (or glycerone phosphate) from glycolysis is used by the cytosolic enzyme glycerol-3-phosphate dehydrogenase [NAD(+)] to synthesize sn-glycerol 3-phosphate. Second, the mitochondrial outer membrane enzyme glycerol-3-phosphate acyltransferase esterifies an acyl-group to the sn-1 position of sn-glycerol 3-phosphate to form 1-acyl-sn-glycerol 3-phosphate (lysophosphatidic acid or LPA). The next three steps are localized to the endoplasmic reticulum membrane. The enzyme 1-acyl-sn-glycerol-3-phosphate acyltransferase converts LPA into phosphatidic acid (1,2-diacyl-sn-glycerol 3-phosphate) by esterifying an acyl-group to the sn-2 position of the glycerol backbone. Next, magnesium-dependent phosphatidate phosphatase catalyzes the conversion of phosphatidic acid into diacylglycerol. Last, the enzyme diacylglycerol O-acyltransferase synthesizes triacylglycerol from diacylglycerol and a fatty acyl-CoA.

Pathway: De Novo Triacylglycerol Biosynthesis TG(22:0/20:4(5Z,8Z,11Z,14Z)/18:3(6Z,9Z,12Z)) (PW135913)